One subsystem of Generic genome-scale metabolic model of Homo sapiens (jyryu3161/troppo), a genome-scale metabolic model of Homo sapiens: 4 reactions and 11 genes.

1. HMR_6511, EC 1.5.1.30
   FAD + H+ + NADPH => FADH2 + NADP+  (cytosol)
   Genes: BLVRB
   Evidence: PMID 10620517

2. HMR_6506, EC 2.7.1.26
   ATP + riboflavin => ADP + FMN + H+  (cytosol)
   Genes: RFK
   Evidence: PMID 12623014, 14630025

3. HMR_6507, EC 3.1.3.2
   FMN + H2O => Pi + riboflavin  (cytosol)
   Genes: ACP3 or ACP5 or ACP4 or ACP1 or PXYLP1 or ACP6 or ACP7
   Evidence: PMID 12623014, 14630025

4. HMR_6508, EC 2.7.7.2
   ATP + FMN + H+ => FAD + PPi  (cytosol)
   Genes: FLAD1 or LENEP
   Evidence: PMID 16643857, 2157358, 6298797

Genes: RFK, ACP3, ACP5, ACP4, ACP1, PXYLP1, ACP6, ACP7, FLAD1, LENEP, BLVRB

Subsystem: Riboflavin metabolism